AGORA2 Clostridiaceae nov ERR2230154: Beta-alanine metabolism
Organism: Clostridiaceae nov ERR2230154
4 reactions and 2 genes.

1. Aminobutyraldehyde Dehydrogenase (ABUTD), EC 1.2.1.-, 1.2.1.19, 1.2.1.3
   4-Aminobutanal + H2O + NAD+ -> 4-Aminobutanoate + 2 H+ + NADH  (cytosol)
   Genes: ERR2230154.contigs.RAST.CDS.1538

2. 4-Aminobutyraldehyde:nad[c]+ oxidoreductase (ABUTR), EC 1.2.1.3
   4-Aminobutanal + H2O + NADP+ <-> 4-Aminobutanoate + 2 H+ + NADPH  (cytosol)
   Genes: ERR2230154.contigs.RAST.CDS.1538

3. Aspartate 1-Decarboxylase (ASP1DC), EC 4.1.1.11, 4.1.1.15
   L-aspartate + H+ -> beta-alanine + CO2  (cytosol)
   Genes: ERR2230154.contigs.RAST.CDS.2140

4. Beta-Aminopropion Aldehyde:NAD+ Oxidoreductase (BAMPPALDOX)
   beta-Aminopropion aldehyde + H2O + NAD+ -> beta-alanine + 2 H+ + NADH  (cytosol)
   Genes: ERR2230154.contigs.RAST.CDS.1538

Genes: ERR2230154.contigs.RAST.CDS.1538, ERR2230154.contigs.RAST.CDS.2140